One subsystem of KBase model GCF_000017045.1, a genome-scale metabolic model of Clostridium botulinum A str. Hall: 6 reactions and 12 genes.
The model file names no subsystems; reactions are grouped by the subsystem or pathway that their identifiers have in BiGG, VMH, KEGG or MetaCyc, so a group may be only a fragment of its pathway.

reaction | equation | compartment | EC | gene rule | PMID
(R)-Lactate:ferricytochrome-c 2-oxidoreductase | 2 Cytochrome c3+ + D-Lactate <=> Pyruvate + 2 H+ + 2 Cytochrome c2+ | cytosol | 1.1.2.4 | CLC_3226 and CLC_3225 | -
(R)-Lactate:NAD+ oxidoreductase | NAD + D-Lactate <=> NADH + Pyruvate + H+ | cytosol | 1.1.1.28 | CLC_3226 and CLC_3225 | -
(S)-Lactate:ferricytochrome-c 2-oxidoreductase | 2 Cytochrome c3+ + L-Lactate <=> Pyruvate + 2 H+ + 2 Cytochrome c2+ | cytosol | 1.1.2.3 | CLC_1552 | -
ATP:pyruvate,phosphate phosphotransferase | ATP + Phosphate + Pyruvate <=> PPi + AMP + Phosphoenolpyruvate + 2 H+ | cytosol | 2.7.9.1 | CLC_2837 | -
(S)-Malate:NADP+ oxidoreductase(oxaloacetate-decarboxylating) | NADP + L-Malate <=> NADPH + CO2 + Pyruvate | cytosol | 1.1.1.40 | CLC_0304 and CLC_0266 | -
Acetyl-CoA:formate C-acetyltransferase | Acetyl-CoA + Formate <=> CoA + Pyruvate | cytosol | 2.3.1.54 | (CLC_2060 and CLC_3093 and CLC_3126) or (CLC_2059 and CLC_3094 and CLC_3125) | -

Subsystem: Pyruvate metabolism